A KEGG organism pathway
Organism: Methanosarcina sp. Kolksee (Prokaryotes > Archaea > Methanobacteriota > Methanosarcina) (part 4 of 5)
The steps and any description are KEGG's general ones. This genome's genes are matched to them by orthology.

Reaction sequence 63:
2) D-Glucose 1-phosphate <=> D-Glucose 6-phosphate (R08639, EC 5.4.2.2). Catalysed by phosphomannomutase / phosphoglucomutase: MSKOL_0304.

Reaction sequence 64 (genes listed for only part of it):
1) GMP <=> Guanosine. GMP + H2O <=> Guanosine + Orthophosphate (R01227, EC 3.1.3.5). Catalysed by 5'-nucleotidase: MSKOL_2090; 5'/3'-nucleotidase: MSKOL_3464.
2) Guanosine <=> Guanine. Reaction R02147. No gene is listed for this step.
3) Guanine <=> Xanthine. Guanine + H2O <=> Xanthine + Ammonia (R01676, EC 3.5.4.3). Catalysed by guanine deaminase: MSKOL_2375.
4) Xanthine <=> Urate. Reaction R02103 or R02107. No gene is listed for this step.

Reaction sequence 65 (genes listed for only part of it):
1) UDP-N-acetyl-alpha-D-glucosamine <=> UDP-N-acetyl-2-amino-2-deoxy-D-glucuronate. Reaction R00421. No gene is listed for this step.
2) UDP-N-acetyl-2-amino-2-deoxy-D-glucuronate <=> UDP-N-acetyl-D-galactosaminuronic acid (R08706, EC 5.1.3.45). Catalysed by UDP-N-acetylglucosamine/UDP-N-acetyl-alpha-D-glucosaminouronate 4-epimerase: MSKOL_0815.
3) From the substrate of step 1: UDP-N-acetyl-alpha-D-glucosamine <=> UDP-N-acetyl-D-galactosamine (R00418, EC 5.1.3.7). Catalysed by UDP-N-acetylglucosamine/UDP-N-acetyl-alpha-D-glucosaminouronate 4-epimerase: MSKOL_0815.
4) UDP-N-acetyl-D-galactosamine <=> UDP-N-acetyl-D-galactosaminuronic acid. Reaction R06894. No gene is listed for this step.

Further reactions:
- Acetoacetyl-[acp] <=> (3R)-3-Hydroxybutanoyl-[acyl-carrier protein]. (3R)-3-Hydroxybutanoyl-[acyl-carrier protein] + NADP+ <=> Acetoacetyl-[acp] + NADPH + H+ (R04533, EC 1.1.1.100). Catalysed by 3-oxoacyl-[acyl-carrier protein] reductase: MSKOL_2450, MSKOL_2451.
- 3-Oxohexanoyl-[acp] <=> (3R)-3-Hydroxyhexanoyl-[acyl-carrier protein]. (3R)-3-Hydroxyhexanoyl-[acyl-carrier protein] + NADP+ <=> 3-Oxohexanoyl-[acp] + NADPH + H+ (R04953, EC 1.1.1.100). Catalysed by 3-oxoacyl-[acyl-carrier protein] reductase: MSKOL_2450, MSKOL_2451.
- 3-Oxooctanoyl-[acp] <=> (3R)-3-Hydroxyoctanoyl-[acyl-carrier protein]. (3R)-3-Hydroxyoctanoyl-[acyl-carrier protein] + NADP+ <=> 3-Oxooctanoyl-[acp] + NADPH + H+ (R04536, EC 1.1.1.100). Catalysed by 3-oxoacyl-[acyl-carrier protein] reductase: MSKOL_2450, MSKOL_2451.
- 3-Oxodecanoyl-[acp] <=> (3R)-3-Hydroxydecanoyl-[acyl-carrier protein]. (3R)-3-Hydroxydecanoyl-[acyl-carrier protein] + NADP+ <=> 3-Oxodecanoyl-[acp] + NADPH (R04534, EC 1.1.1.100). Catalysed by 3-oxoacyl-[acyl-carrier protein] reductase: MSKOL_2450, MSKOL_2451.
- 3-Oxododecanoyl-[acp] <=> (3R)-3-Hydroxydodecanoyl-[acyl-carrier protein]. (3R)-3-Hydroxydodecanoyl-[acyl-carrier protein] + NADP+ <=> 3-Oxododecanoyl-[acp] + NADPH + H+ (R04964, EC 1.1.1.100). Catalysed by 3-oxoacyl-[acyl-carrier protein] reductase: MSKOL_2450, MSKOL_2451.
- 3-Oxotetradecanoyl-[acp] <=> (3R)-3-Hydroxytetradecanoyl-[acyl-carrier protein]. (3R)-3-Hydroxytetradecanoyl-[acyl-carrier protein] + NADP+ <=> 3-Oxotetradecanoyl-[acp] + NADPH + H+ (R04566, EC 1.1.1.100). Catalysed by 3-oxoacyl-[acyl-carrier protein] reductase: MSKOL_2450, MSKOL_2451.
- 3-Oxohexadecanoyl-[acp] <=> (3R)-3-Hydroxypalmitoyl-[acyl-carrier protein]. (3R)-3-Hydroxypalmitoyl-[acyl-carrier protein] + NADP+ <=> 3-Oxohexadecanoyl-[acp] + NADPH + H+ (R04543, EC 1.1.1.100). Catalysed by 3-oxoacyl-[acyl-carrier protein] reductase: MSKOL_2450, MSKOL_2451.
- 3-Oxohexanoyl-CoA <=> Butanoyl-CoA + Acetyl-CoA. Acetyl-CoA + Butanoyl-CoA <=> CoA + 3-Oxohexanoyl-CoA (R01177, EC 2.3.1.9). Catalysed by acetyl-CoA C-acetyltransferase: MSKOL_2879.
- 2-Oxoglutarate <=> L-Glutamate. L-Glutamate + NADP+ + H2O <=> 2-Oxoglutarate + Ammonia + NADPH + H+ (R00248, EC 1.4.1.13, 1.4.1.3). Catalysed by glutamate dehydrogenase (NAD(P)+): MSKOL_1263, MSKOL_2382; glutamate synthase (NADPH) small chain: MSKOL_0722.
- 7,8-Dihydroneopterin 3'-triphosphate <=> 7,8-Dihydroneopterin. 7,8-Dihydroneopterin 3'-triphosphate + 3 H2O <=> 7,8-Dihydroneopterin + 3 Orthophosphate (R04620, EC 3.1.3.1). Catalysed by alkaline phosphatase: MSKOL_1479.
- 7,8-Dihydroneopterin <=> 6-(Hydroxymethyl)-7,8-dihydropterin. 7,8-Dihydroneopterin <=> Glycolaldehyde + 6-(Hydroxymethyl)-7,8-dihydropterin (R03504, EC 4.1.2.25). Catalysed by dihydroneopterin aldolase: MSKOL_3351.
- 6-(Hydroxymethyl)-7,8-dihydropterin <=> 6-Hydroxymethyl-7,8-dihydropterin diphosphate. ATP + 6-(Hydroxymethyl)-7,8-dihydropterin <=> AMP + 6-Hydroxymethyl-7,8-dihydropterin diphosphate (R03503, EC 2.7.6.3). Catalysed by 2-amino-4-hydroxy-6-hydroxymethyldihydropteridine diphosphokinase: MSKOL_2183.
- 6-(Hydroxymethyl)-7,8-dihydropterin <=> Dihydropteroate. 6-(Hydroxymethyl)-7,8-dihydropterin + 4-Aminobenzoate <=> Dihydropteroate + H2O (R03066, EC 2.5.1.15). Catalysed by dihydropteroate synthase: MSKOL_2159.
- 6-Hydroxymethyl-7,8-dihydropterin diphosphate <=> Dihydropteroate. 6-Hydroxymethyl-7,8-dihydropterin diphosphate + 4-Aminobenzoate <=> Diphosphate + Dihydropteroate (R03067, EC 2.5.1.15). Catalysed by dihydropteroate synthase: MSKOL_2159.
- L-Methionine <=> S-Adenosyl-L-methionine. Orthophosphate + Diphosphate + S-Adenosyl-L-methionine <=> ATP + L-Methionine + H2O (R00177, EC 2.5.1.6). Catalysed by S-adenosylmethionine synthetase: MSKOL_0751, MSKOL_3292.
- S-Methyl-5-thio-D-ribose 1-phosphate <=> S-Methyl-5-thio-D-ribulose 1-phosphate (R04420, EC 5.3.1.23). Catalysed by methylthioribose-1-phosphate isomerase: MSKOL_3441.
- 5-Oxopentanoate <=> Glutarate. 5-Oxopentanoate + NAD+ + H2O <=> Glutarate + NADH + H+ (R02401, EC 1.2.1.20). Catalysed by succinate-semialdehyde dehydrogenase / glutarate-semialdehyde dehydrogenase: MSKOL_1867.
- alpha-D-Glucose 6-phosphate <=> beta-D-Glucose 6-phosphate (R02739, EC 5.3.1.9). Catalysed by glucose-6-phosphate isomerase, archaeal: MSKOL_0420.
- L-Glutamate <=> L-Glutamyl-tRNA(Glu). tRNA(Glu) + L-Glutamate + ATP <=> L-Glutamyl-tRNA(Glu) + Diphosphate + AMP (R05578, EC 6.1.1.17). Catalysed by glutamyl-tRNA synthetase: MSKOL_0526.
- 2-Phosphoglycolate <=> Glycolate. 2-Phosphoglycolate + H2O <=> Glycolate + Orthophosphate (R01334, EC 3.1.3.18). Catalysed by phosphoglycolate phosphatase: MSKOL_1587; phosphoglycolate phosphatase: MSKOL_1544.
- Glycolate + Oxygen <=> Glyoxylate + Hydrogen peroxide (R00475, EC 1.1.3.15). Catalysed by glycolate dehydrogenase FAD-linked subunit: MSKOL_0056.
- 3-Ketoglutaryl-[acp] methyl ester <=> 3-Hydroxyglutaryl-[acp] methyl ester. 3-Ketoglutaryl-[acp] methyl ester + NADPH + H+ <=> 3-Hydroxyglutaryl-[acp] methyl ester + NADP+ (R10116, EC 1.1.1.100). Catalysed by 3-oxoacyl-[acyl-carrier protein] reductase: MSKOL_2450, MSKOL_2451.
- 3-Ketopimeloyl-[acp] methyl ester <=> 3-Hydroxypimeloyl-[acp] methyl ester. 3-Ketopimeloyl-[acp] methyl ester + NADPH + H+ <=> 3-Hydroxypimeloyl-[acp] methyl ester + NADP+ (R10120, EC 1.1.1.100). Catalysed by 3-oxoacyl-[acyl-carrier protein] reductase: MSKOL_2450, MSKOL_2451.
- Adenylyl-[sulfur-carrier protein] <=> Thiocarboxy-[sulfur-carrier protein]. [Enzyme]-S-sulfanylcysteine + Adenylyl-[sulfur-carrier protein] + Reduced acceptor <=> AMP + Thiocarboxy-[sulfur-carrier protein] + [Enzyme]-cysteine + Acceptor (R07461, EC 2.8.1.4). Catalysed by tRNA uracil 4-sulfurtransferase: MSKOL_1358, MSKOL_1766.
- 4-Hydroxy-3-polyprenylbenzoate <=> 2-Polyprenylphenol. 2-Polyprenylphenol + CO2 <=> 4-Hydroxy-3-polyprenylbenzoate (R04985, EC 4.1.1.98). Catalysed by flavin prenyltransferase: MSKOL_2566.
- UDP-glucose <=> UDP-glucuronate. UDP-glucose + H2O + 2 NAD+ <=> UDP-glucuronate + 2 NADH + 2 H+ (R00286, EC 1.1.1.22). Catalysed by UDPglucose 6-dehydrogenase: MSKOL_0147.
- N-Succinyl-2-L-amino-6-oxoheptanedioate <=> N-Succinyl-LL-2,6-diaminoheptanedioate. N-Succinyl-LL-2,6-diaminoheptanedioate + 2-Oxoglutarate <=> N-Succinyl-2-L-amino-6-oxoheptanedioate + L-Glutamate (R04475, EC 2.6.1.17). Catalysed by acetylornithine/N-succinyldiaminopimelate aminotransferase: MSKOL_1247, MSKOL_3349.
- Phenylacetic acid <=> Phenylacetyl-CoA. ATP + Phenylacetic acid + CoA <=> AMP + Diphosphate + Phenylacetyl-CoA (R02539, EC 6.2.1.30). Catalysed by phenylacetate-CoA ligase: MSKOL_0974, MSKOL_1379, MSKOL_1958.
- L-Formylkynurenine <=> L-Kynurenine. L-Formylkynurenine + H2O <=> Formate + L-Kynurenine (R01959, EC 3.5.1.9). Catalysed by arylformamidase: MSKOL_0663.
- (Z)-But-2-ene-1,2,3-tricarboxylate <=> (2S,3R)-3-Hydroxybutane-1,2,3-tricarboxylate. (2S,3R)-3-Hydroxybutane-1,2,3-tricarboxylate <=> (Z)-But-2-ene-1,2,3-tricarboxylate + H2O (R04425, EC 4.2.1.99). Catalysed by aconitate hydratase A / 2-methylisocitrate dehydratase: MSKOL_0296.
- L-Leucine <=> 4-Methyl-2-oxopentanoate. L-Leucine + 2-Oxoglutarate <=> 4-Methyl-2-oxopentanoate + L-Glutamate (R01090, EC 2.6.1.42). Catalysed by branched-chain amino acid aminotransferase: MSKOL_1314, MSKOL_2849.
- Oxaloacetate <=> L-Aspartate. L-Aspartate + 2-Oxoglutarate <=> Oxaloacetate + L-Glutamate (R00355, EC 2.6.1.1). Catalysed by aspartate aminotransferase: MSKOL_1057, MSKOL_1848.
- Indoleglycerol phosphate <=> Indole. Indoleglycerol phosphate <=> Indole + D-Glyceraldehyde 3-phosphate (R02340, EC 4.2.1.20). Catalysed by tryptophan synthase alpha chain: MSKOL_2120; tryptophan synthase beta chain: MSKOL_2121; tryptophan synthase beta chain: MSKOL_2161.
- Nitrogen <=> Ammonia. 16 ATP + Nitrogen + 8 Reduced ferredoxin + 8 H+ + 16 H2O <=> 16 Orthophosphate + 16 ADP + 8 Oxidized ferredoxin + 2 Ammonia + Hydrogen (R05185, EC 1.18.6.1). Catalysed by nitrogenase molybdenum-iron protein alpha chain: MSKOL_0924, MSKOL_1372; nitrogenase iron protein NifH: MSKOL_0927, MSKOL_1376, MSKOL_3372; nitrogenase molybdenum-iron protein beta chain: MSKOL_0923, MSKOL_1371.
- Nitrogen <=> Ammonia. 12 Reduced ferredoxin + 12 H+ + Nitrogen + 40 ATP + 40 H2O <=> 12 Oxidized ferredoxin + 3 Hydrogen + 2 Ammonia + 40 ADP + 40 Orthophosphate (R12084, EC 1.18.6.2). Catalysed by vanadium-dependent nitrogenase alpha chain: MSKOL_2228; vanadium-dependent nitrogenase beta chain: MSKOL_2226; vanadium nitrogenase delta subunit: MSKOL_2227; vanadium nitrogenase iron protein: MSKOL_2231.
- 7,8-Dihydroneopterin 3'-triphosphate <=> 6-Carboxy-5,6,7,8-tetrahydropterin. 7,8-Dihydroneopterin 3'-triphosphate + H2O <=> 6-Carboxy-5,6,7,8-tetrahydropterin + Acetaldehyde + Triphosphate (R09959, EC 4.1.2.50). Catalysed by 6-pyruvoyltetrahydropterin/6-carboxytetrahydropterin synthase: MSKOL_0887, MSKOL_1088.
- 6-Carboxy-5,6,7,8-tetrahydropterin <=> 7-Carboxy-7-carbaguanine. 6-Carboxy-5,6,7,8-tetrahydropterin <=> 7-Carboxy-7-carbaguanine + Ammonia (R10002, EC 4.3.99.3). Catalysed by 7-carboxy-7-deazaguanine synthase: MSKOL_0888.
- 7-Carboxy-7-carbaguanine <=> 7-Cyano-7-carbaguanine. 2 ATP + Ammonia + 7-Carboxy-7-carbaguanine <=> 2 AMP + 2 Diphosphate + 7-Cyano-7-carbaguanine (R09978, EC 6.3.4.20). Catalysed by 7-cyano-7-deazaguanine synthase: MSKOL_0890.
- 5,10-Methylenetetrahydrofolate <=> 5-Methyltetrahydrofolate. 5-Methyltetrahydrofolate + NAD+ <=> 5,10-Methylenetetrahydrofolate + NADH + H+ (R07168, EC 1.5.1.54). Catalysed by methylenetetrahydrofolate reductase (NADH): MSKOL_2157.
- Tetrahydrofolate + Acetyl-CoA <=> CO + 5-Methyltetrahydrofolate. Tetrahydrofolate + Acetyl-CoA <=> 5-Methyltetrahydrofolate + CoA + CO (R10243, EC 2.1.1.258, 2.3.1.169). Catalysed by acetyl-CoA decarbonylase/synthase, CODH/ACS complex subunit delta: MSKOL_0963, MSKOL_3024; acetyl-CoA decarbonylase/synthase, CODH/ACS complex subunit gamma: MSKOL_0962, MSKOL_3025.
- 2-Oxo-3-hydroxy-4-phosphobutanoate <=> O-Phospho-4-hydroxy-L-threonine. O-Phospho-4-hydroxy-L-threonine + 2-Oxoglutarate <=> 2-Oxo-3-hydroxy-4-phosphobutanoate + L-Glutamate (R05085, EC 2.6.1.52). Catalysed by phosphoserine aminotransferase: MSKOL_3273.
- Fumarate <=> Succinate. Fumarate + Coenzyme M + Coenzyme B <=> Succinate + Coenzyme M 7-mercaptoheptanoylthreonine-phosphate heterodisulfide (R10660, EC 1.3.4.1). Catalysed by fumarate reductase (CoM/CoB) subunit B: MSKOL_0057.
- IMP <=> Inosine. IMP + H2O <=> Inosine + Orthophosphate (R01126, EC 3.1.3.5). Catalysed by 5'-nucleotidase: MSKOL_2090; 5'/3'-nucleotidase: MSKOL_3464.
- AMP <=> Adenosine. AMP + H2O <=> Adenosine + Orthophosphate (R00183, EC 3.1.3.5). Catalysed by 5'-nucleotidase: MSKOL_2090; 5'/3'-nucleotidase: MSKOL_3464.
- Thiamin monophosphate <=> Thiamine. Thiamin monophosphate + H2O <=> Thiamine + Orthophosphate (R02135, EC 3.1.3.1, 3.1.3.100). Catalysed by alkaline phosphatase: MSKOL_1479; ribosome biogenesis GTPase / thiamine phosphate phosphatase: MSKOL_1425.
- Starch <=> Maltodextrin. Starch + n H2O <=> (n+1) Maltodextrin (R11261, EC 3.2.1.68). Catalysed by isoamylase: MSKOL_2442, MSKOL_2443.
- S-Adenosyl-L-methionine <=> S-Adenosyl-L-homocysteine (R10404, EC 2.1.1.-). Catalysed by putative AdoMet-dependent methyltransferase: MSKOL_2552.
- 7,8-Dihydroneopterin 3'-triphosphate <=> 6-Pyruvoyltetrahydropterin. 7,8-Dihydroneopterin 3'-triphosphate <=> 6-Pyruvoyltetrahydropterin + Triphosphate (R04286, EC 4.2.3.12). Catalysed by 6-pyruvoyltetrahydropterin/6-carboxytetrahydropterin synthase: MSKOL_0887, MSKOL_1088.
- Ammonia <=> L-Glutamine. ATP + L-Glutamate + Ammonia <=> ADP + Orthophosphate + L-Glutamine (R00253, EC 6.3.1.2). Catalysed by glutamine synthetase: MSKOL_1236, MSKOL_3198.
- (2R)-3-Sulfolactate <=> 3-Sulfopyruvate. (2R)-3-Sulfolactate + NAD+ <=> 3-Sulfopyruvate + NADH + H+ (R07136, EC 1.1.1.37). Catalysed by malate dehydrogenase: MSKOL_0418.
- 3-Sulfopyruvate <=> Sulfoacetaldehyde. 3-Sulfopyruvate <=> Sulfoacetaldehyde + CO2 (R05774, EC 4.1.1.79). Catalysed by sulfopyruvate decarboxylase: MSKOL_2313.
- Sulfoacetaldehyde <=> Coenzyme M. [Protein]-S-sulfanyl-L-cysteine + Sulfoacetaldehyde + 4 Reduced ferredoxin + 4 H+ <=> [Protein]-L-cysteine + Coenzyme M + 4 Oxidized ferredoxin (R09153, EC 2.8.1.17). Catalysed by sulfoacetaldehyde sulfurtransferase: MSKOL_2314.
- D-Glyceraldehyde <=> D-Glycerate. D-Glyceraldehyde + H2O + Oxidized ferredoxin <=> D-Glycerate + H+ + Reduced ferredoxin (R08571, EC 1.2.7.5). Catalysed by aldehyde:ferredoxin oxidoreductase: MSKOL_2133, MSKOL_3228.
- L-Aspartate <=> beta-Alanine. L-Aspartate <=> beta-Alanine + CO2 (R00489, EC 4.1.1.11, 4.1.1.15). Catalysed by glutamate decarboxylase: MSKOL_2253; tyrosine decarboxylase / aspartate 1-decarboxylase: MSKOL_3476.
- O-Phospho-L-homoserine <=> L-Threonine. O-Phospho-L-homoserine + H2O <=> L-Threonine + Orthophosphate (R01466, EC 4.2.3.1). Catalysed by threonine synthase: MSKOL_1192.
- UDP-2,3-diacetamido-2,3-dideoxy-alpha-D-glucuronate <=> UDP-2,3-diacetamido-2,3-dideoxy-alpha-D-mannuronate (R09600, EC 5.1.3.23). Catalysed by UDP-GlcNAc3NAcA epimerase: MSKOL_0025.
- 1D-myo-Inositol 3-phosphate <=> myo-Inositol. 1D-myo-Inositol 3-phosphate + H2O <=> myo-Inositol + Orthophosphate (R01187, EC 3.1.3.25). Catalysed by myo-inositol-1(or 4)-monophosphatase: MSKOL_2006.
- 3'-Phosphoadenylyl sulfate <=> Sulfite. Thioredoxin + 3'-Phosphoadenylyl sulfate <=> Thioredoxin disulfide + Sulfite + Adenosine 3',5'-bisphosphate (R02021, EC 1.8.4.8). Catalysed by phosphoadenosine phosphosulfate reductase: MSKOL_1209, MSKOL_2870.
- (S)-1-Pyrroline-5-carboxylate <=> L-Proline. L-Proline + NAD+ <=> (S)-1-Pyrroline-5-carboxylate + NADH + H+ (R01248, EC 1.5.1.2). Catalysed by pyrroline-5-carboxylate reductase: MSKOL_3130.
- Methanol <=> 2-(Methylthio)ethanesulfonate. Methanol + Coenzyme M <=> 2-(Methylthio)ethanesulfonate + H2O (R09098, EC 2.1.1.246, 2.1.1.90). Catalysed by methanol---5-hydroxybenzimidazolylcobamide Co-methyltransferase: MSKOL_0204, MSKOL_0326, MSKOL_1308; [methyl-Co(III) methanol/glycine betaine-specific corrinoid protein]:coenzyme M methyltransferase: MSKOL_0211, MSKOL_0358, MSKOL_1307; methanol corrinoid protein: MSKOL_0205, MSKOL_0325, MSKOL_1309.
- Phosphatidylserine <=> Phosphatidylethanolamine. Phosphatidylserine <=> Phosphatidylethanolamine + CO2 (R02055, EC 4.1.1.65). Catalysed by phosphatidylserine decarboxylase: MSKOL_3353.
- L-Arogenate <=> L-Phenylalanine. L-Arogenate <=> L-Phenylalanine + H2O + CO2 (R00691, EC 4.2.1.51). Catalysed by prephenate dehydratase: MSKOL_2812.
- L-Ornithine <=> Putrescine. L-Ornithine <=> Putrescine + CO2 (R00670, EC 4.1.1.17). Catalysed by ornithine decarboxylase: MSKOL_1233.
- D-Ribose 5-phosphate <=> 5-Phospho-alpha-D-ribose 1-diphosphate. ATP + D-Ribose 5-phosphate <=> AMP + 5-Phospho-alpha-D-ribose 1-diphosphate (R01049, EC 2.7.6.1). Catalysed by ribose-phosphate pyrophosphokinase: MSKOL_3004.
- ADP + Orthophosphate <=> ATP + H2O. ATP + H2O <=> ADP + Orthophosphate (R00086, EC 3.6.1.15). Catalysed by nucleoside-triphosphatase: MSKOL_1928.
- D-Ribose 5-phosphate + D-Glyceraldehyde 3-phosphate + L-Glutamine <=> Pyridoxal phosphate. D-Ribose 5-phosphate + D-Glyceraldehyde 3-phosphate + L-Glutamine <=> Pyridoxal phosphate + L-Glutamate + 3 H2O + Orthophosphate (R10089, EC 4.3.3.6). Catalysed by pyridoxal 5'-phosphate synthase pdxS subunit: MSKOL_1370, MSKOL_1475; pyridoxal 5'-phosphate synthase pdxT subunit: MSKOL_1474.
- 3-Oxostearoyl-[acp] <=> (3R)-3-Hydroxyoctadecanoyl-[acyl-carrier protein]. 3-Oxostearoyl-[acp] + NADPH + H+ <=> (3R)-3-Hydroxyoctadecanoyl-[acyl-carrier protein] + NADP+ (R07763, EC 1.1.1.100). Catalysed by 3-oxoacyl-[acyl-carrier protein] reductase: MSKOL_2450, MSKOL_2451.
- CoA <=> Acyl-carrier protein. CoA + Apo-[acyl-carrier protein] <=> Adenosine 3',5'-bisphosphate + Acyl-carrier protein (R01625, EC 2.7.8.-). Catalysed by 4'-phosphopantetheinyl transferase: MSKOL_0648.
- 3-Oxopropanoate <=> beta-Alanine. beta-Alanine + 2-Oxoglutarate <=> 3-Oxopropanoate + L-Glutamate (R00908, EC 2.6.1.19). Catalysed by 4-aminobutyrate aminotransferase: MSKOL_1715.
- Propanoyl-CoA <=> Propanoyl phosphate. Propanoyl-CoA + Orthophosphate <=> Propanoyl phosphate + CoA (R00921, EC 2.3.1.8). Catalysed by phosphate acetyltransferase: MSKOL_2630.
- L-Glutamate <=> L-Glutamine. L-Glutamine + H2O <=> L-Glutamate + Ammonia (R00256, EC 3.5.1.2, 6.3.5.5). Catalysed by carbamoyl-phosphate synthase large subunit: MSKOL_0679; carbamoyl-phosphate synthase small subunit: MSKOL_0678; phosphoribosylformylglycinamidine synthase subunit PurQ / glutaminase: MSKOL_2238.
- 2-Oxoglutarate <=> L-Glutamate. 2 L-Glutamate + NADP+ <=> L-Glutamine + 2-Oxoglutarate + NADPH + H+ (R00114, EC 1.4.1.13). Catalysed by glutamate synthase (NADPH) small chain: MSKOL_0722.
- 2-Oxoglutarate <=> L-Glutamate. L-Glutamate + NAD+ + H2O <=> 2-Oxoglutarate + Ammonia + NADH + H+ (R00243, EC 1.4.1.3). Catalysed by glutamate dehydrogenase (NAD(P)+): MSKOL_1263, MSKOL_2382.
- (4R)-4-Hydroxy-2-oxoglutarate <=> L-erythro-4-Hydroxyglutamate. L-erythro-4-Hydroxyglutamate + 2-Oxoglutarate <=> (4R)-4-Hydroxy-2-oxoglutarate + L-Glutamate (R05052, EC 2.6.1.1). Catalysed by aspartate aminotransferase: MSKOL_1057, MSKOL_1848.
- Glyoxylate <=> Glycolate. Glycolate + Acceptor <=> Glyoxylate + Reduced acceptor (R00476, EC 1.1.99.14). Catalysed by glycolate dehydrogenase FAD-linked subunit: MSKOL_0056.
- Ammonia <=> Hydroxylamine. Ammonia + NAD+ + H2O <=> Hydroxylamine + NADH + H+ (R00143, EC 1.7.99.1). Catalysed by hydroxylamine reductase: MSKOL_0771.
- Acetate <=> Acetyl-CoA. ATP + Acetate + CoA <=> ADP + Acetyl-CoA + Orthophosphate (R00229, EC 6.2.1.13). Catalysed by acetate---CoA ligase (ADP-forming) subunit alpha: MSKOL_2383; acetate---CoA ligase (ADP-forming) subunit beta: MSKOL_2632.
- Acetate <=> Acetyl adenylate. ATP + Acetate <=> Diphosphate + Acetyl adenylate (R00316, EC 6.2.1.1). Catalysed by acetyl-CoA synthetase: MSKOL_1229.
- Acetyl adenylate <=> Acetyl-CoA. Acetyl adenylate + CoA <=> AMP + Acetyl-CoA (R00236, EC 6.2.1.1). Catalysed by acetyl-CoA synthetase: MSKOL_1229.
- alpha-D-Ribose 1,2-cyclic phosphate 5-phosphate <=> D-Ribose 1,5-bisphosphate. alpha-D-Ribose 1,2-cyclic phosphate 5-phosphate + H2O <=> D-Ribose 1,5-bisphosphate (R10205, EC 3.1.4.55). Catalysed by phosphoribosyl 1,2-cyclic phosphate phosphodiesterase: MSKOL_2902.
- (S)-Lactate <=> (R)-Lactate (R01450, EC 5.1.2.1). Catalysed by lactate racemase: MSKOL_2504, MSKOL_2505, MSKOL_2506.
- Acetyl phosphate <=> Acetate. Acetyl phosphate + H2O <=> Acetate + Orthophosphate (R00317, EC 3.6.1.7). Catalysed by acylphosphatase: MSKOL_1565.
- L-Cysteate <=> 3-Sulfopyruvate. L-Cysteate + 2-Oxoglutarate <=> 3-Sulfopyruvate + L-Glutamate (R02433, EC 2.6.1.1). Catalysed by aspartate aminotransferase: MSKOL_1057, MSKOL_1848.
- D-Alanine <=> D-Alanyl-D-alanine. ATP + 2 D-Alanine <=> ADP + Orthophosphate + D-Alanyl-D-alanine (R01150, EC 6.3.2.4). Catalysed by D-alanine-D-alanine ligase: MSKOL_2852.
- 3-Sulfinylpyruvate <=> 3-Sulfino-L-alanine. 3-Sulfino-L-alanine + 2-Oxoglutarate <=> 3-Sulfinylpyruvate + L-Glutamate (R02619, EC 2.6.1.1). Catalysed by aspartate aminotransferase: MSKOL_1057, MSKOL_1848.
- L-Cysteine + [Enzyme]-cysteine <=> [Enzyme]-S-sulfanylcysteine. [Enzyme]-cysteine + L-Cysteine <=> [Enzyme]-S-sulfanylcysteine + L-Alanine (R07460, EC 2.8.1.7). Catalysed by cysteine desulfurase: MSKOL_0408, MSKOL_1339, MSKOL_2332.
- 3-Sulfino-L-alanine <=> Hypotaurine. 3-Sulfino-L-alanine <=> Hypotaurine + CO2 (R02466, EC 4.1.1.15). Catalysed by glutamate decarboxylase: MSKOL_2253.
- Taurine <=> L-Cysteate. L-Cysteate <=> Taurine + CO2 (R01682, EC 4.1.1.15). Catalysed by glutamate decarboxylase: MSKOL_2253.
- Mercaptopyruvate <=> L-Cysteine. L-Cysteine + 2-Oxoglutarate <=> Mercaptopyruvate + Glutamate (R00896, EC 2.6.1.1). Catalysed by aspartate aminotransferase: MSKOL_1057, MSKOL_1848.
- Phosphoenolpyruvate <=> Pyruvate. Nucleoside triphosphate + Pyruvate <=> NDP + Phosphoenolpyruvate (R02320, EC 2.7.1.40). Catalysed by pyruvate kinase: MSKOL_0931.
- Phosphoenolpyruvate <=> Enolpyruvoyl-2-diphospho-5'-guanosine. Phosphoenolpyruvate + GTP <=> Enolpyruvoyl-2-diphospho-5'-guanosine + Diphosphate (R12646, EC 2.7.7.105). Catalysed by 2-phospho-L-lactate/phosphoenolpyruvate guanylyltransferase: MSKOL_1451.
- Enolpyruvoyl-2-diphospho-5'-guanosine <=> Dehydro coenzyme F420-0. Enolpyruvoyl-2-diphospho-5'-guanosine + 7,8-Didemethyl-8-hydroxy-5-deazariboflavin <=> GMP + Dehydro coenzyme F420-0 (R12648, EC 2.7.8.28). Catalysed by LPPG:FO 2-phospho-L-lactate transferase: MSKOL_2569.
- L-Threonine O-3-phosphate <=> D-1-Aminopropan-2-ol O-phosphate. L-Threonine O-3-phosphate <=> D-1-Aminopropan-2-ol O-phosphate + CO2 (R06530, EC 4.1.1.81). Catalysed by threonine-phosphate decarboxylase: MSKOL_1294.
- D-Glutamate <=> D-Glutamine. D-Glutamine + H2O <=> D-Glutamate + Ammonia (R01579, EC 3.5.1.2). Catalysed by phosphoribosylformylglycinamidine synthase subunit PurQ / glutaminase: MSKOL_2238.
- 5'-Methylthioadenosine <=> 5'-S-Methyl-5'-thioinosine. 5'-Methylthioadenosine + H2O <=> 5'-S-Methyl-5'-thioinosine + Ammonia (R09660, EC 3.5.4.31). Catalysed by 5-methylthioadenosine/S-adenosylhomocysteine deaminase: MSKOL_1524.
- 5'-S-Methyl-5'-thioinosine <=> S-Methyl-5-thio-D-ribose 1-phosphate. 5'-S-Methyl-5'-thioinosine + Orthophosphate <=> Hypoxanthine + S-Methyl-5-thio-D-ribose 1-phosphate (R09668, EC 2.4.2.44). Catalysed by 5'-methylthioinosine phosphorylase: MSKOL_2062.
- L-Phenylalanine <=> N-Acetyl-L-phenylalanine. Acetyl-CoA + L-Phenylalanine <=> CoA + N-Acetyl-L-phenylalanine (R00693, EC 2.3.1.53). Catalysed by L-phenylalanine/L-methionine N-acetyltransferase: MSKOL_0095.
- L-Phenylalanine <=> 2-Phenylacetamide. L-Phenylalanine + Oxygen <=> 2-Phenylacetamide + CO2 (R00698, EC 1.11.1.21). Catalysed by catalase-peroxidase: MSKOL_3033.
- 4-Coumaryl alcohol <=> p-Hydroxyphenyl lignin (R04007, EC 1.11.1.21). Catalysed by catalase-peroxidase: MSKOL_3033.
- Coniferyl alcohol <=> Guaiacyl lignin (R02596, EC 1.11.1.21). Catalysed by catalase-peroxidase: MSKOL_3033.
- Sinapyl alcohol <=> Syringyl lignin (R03919, EC 1.11.1.21). Catalysed by catalase-peroxidase: MSKOL_3033.
- D-Fructose 1,6-bisphosphate <=> 6-Deoxy-5-ketofructose 1-phosphate. Methylglyoxal + D-Fructose 1,6-bisphosphate <=> D-Glyceraldehyde 3-phosphate + 6-Deoxy-5-ketofructose 1-phosphate (R10049, EC 2.2.1.11). Catalysed by fructose-bisphosphate aldolase / 6-deoxy-5-ketofructose 1-phosphate synthase: MSKOL_0932.
- 6-Deoxy-5-ketofructose 1-phosphate <=> 2-Amino-3,7-dideoxy-D-threo-hept-6-ulosonic acid. L-Aspartate 4-semialdehyde + 6-Deoxy-5-ketofructose 1-phosphate <=> 2-Amino-3,7-dideoxy-D-threo-hept-6-ulosonic acid + Hydroxypyruvaldehyde phosphate (R08568, EC 2.2.1.10). Catalysed by fructose-bisphosphate aldolase / 2-amino-3,7-dideoxy-D-threo-hept-6-ulosonate synthase: MSKOL_0292, MSKOL_3399.
- 2-Amino-3,7-dideoxy-D-threo-hept-6-ulosonic acid <=> 3-Dehydroquinate. 2-Amino-3,7-dideoxy-D-threo-hept-6-ulosonic acid + H2O + NAD+ <=> 3-Dehydroquinate + Ammonia + NADH + H+ (R08569, EC 1.4.1.24). Catalysed by 3-dehydroquinate synthase II: MSKOL_3400.
- Guanosine 3'-diphosphate 5'-triphosphate <=> Guanosine 3',5'-bis(diphosphate). Guanosine 3'-diphosphate 5'-triphosphate + H2O <=> Guanosine 3',5'-bis(diphosphate) + Orthophosphate (R03409, EC 3.6.1.11, 3.6.1.40). Catalysed by exopolyphosphatase / guanosine-5'-triphosphate,3'-diphosphate pyrophosphatase: MSKOL_3450.
- GDP <=> GTP. GTP + Pyruvate <=> GDP + Phosphoenolpyruvate (R00430, EC 2.7.1.40). Catalysed by pyruvate kinase: MSKOL_0931.
- GTP <=> 3',5'-Cyclic GMP. GTP <=> 3',5'-Cyclic GMP + Diphosphate (R00434, EC 4.6.1.1). Catalysed by adenylate cyclase, class 2: MSKOL_2882.
- GMP <=> Guanosine. ATP + Guanosine <=> ADP + GMP (R01228, EC 2.7.1.73). Catalysed by nucleoside kinase: MSKOL_1753.
- Xanthosine 5'-phosphate <=> Xanthosine. Xanthosine 5'-phosphate + H2O <=> Xanthosine + Orthophosphate (R02719, EC 3.1.3.5). Catalysed by 5'-nucleotidase: MSKOL_2090; 5'/3'-nucleotidase: MSKOL_3464.
- dGTP <=> dGMP. dGTP + H2O <=> dGMP + Diphosphate (R01855, EC 3.6.1.-). Catalysed by XTP/dITP diphosphohydrolase: MSKOL_0635.
- Deoxyguanosine <=> dGMP. dGMP + H2O <=> Deoxyguanosine + Orthophosphate (R01968, EC 3.1.3.5). Catalysed by 5'-nucleotidase: MSKOL_2090; 5'/3'-nucleotidase: MSKOL_3464.
- GTP <=> 7,8-Dihydroneopterin 2',3'-cyclic phosphate. GTP + H2O <=> 7,8-Dihydroneopterin 2',3'-cyclic phosphate + Formate + Diphosphate (R10348, EC 3.5.4.39). Catalysed by GTP cyclohydrolase IV: MSKOL_0092.
- GTP <=> dGTP. GTP + Formate <=> dGTP + CO2 + H2O (R11633, EC 1.1.98.6). Catalysed by ribonucleoside-triphosphate reductase (formate): MSKOL_3437.
- Tetrahydrofolate <=> 10-Formyltetrahydrofolate. L-Methionyl-tRNA + 10-Formyltetrahydrofolate <=> Tetrahydrofolate + N-Formylmethionyl-tRNA (R03940, EC 2.1.2.9). Catalysed by methionyl-tRNA formyltransferase: MSKOL_3394.
- Tetrahydrofolate <=> 5,10-Methenyltetrahydrofolate. 5'-Phosphoribosylglycinamide + 5,10-Methenyltetrahydrofolate + H2O <=> 5'-Phosphoribosyl-N-formylglycinamide + Tetrahydrofolate (R04326, EC 2.1.2.2). Catalysed by phosphoribosylglycinamide formyltransferase 1: MSKOL_1008, MSKOL_3274.
- L-Methionine <=> Methanethiol. O-Acetyl-L-homoserine + Methanethiol <=> L-Methionine + Acetate (R00651, EC 2.5.1.49). Catalysed by O-acetylhomoserine (thiol)-lyase: MSKOL_1335, MSKOL_1369.
- AMP <=> Adenine. AMP + Diphosphate <=> Adenine + 5-Phospho-alpha-D-ribose 1-diphosphate (R00190, EC 2.4.2.7). Catalysed by adenine phosphoribosyltransferase: MSKOL_2571.
- ATP <=> 3',5'-Cyclic AMP. ATP <=> 3',5'-Cyclic AMP + Diphosphate (R00089, EC 4.6.1.1). Catalysed by adenylate cyclase, class 2: MSKOL_2882.
- dATP <=> dADP. dATP + Pyruvate <=> dADP + Phosphoenolpyruvate (R01138, EC 2.7.1.40). Catalysed by pyruvate kinase: MSKOL_0931.
- dADP <=> dAMP. ATP + dAMP <=> ADP + dADP (R01547, EC 2.7.4.3). Catalysed by adenylate kinase: MSKOL_0840; adenylate kinase: MSKOL_0654.
- dAMP <=> Deoxyadenosine. dAMP + H2O <=> Deoxyadenosine + Orthophosphate (R02088, EC 3.1.3.5). Catalysed by 5'-nucleotidase: MSKOL_2090; 5'/3'-nucleotidase: MSKOL_3464.
- ATP <=> dATP. ATP + Formate <=> dATP + CO2 + H2O (R11634, EC 1.1.98.6). Catalysed by ribonucleoside-triphosphate reductase (formate): MSKOL_3437.
- Methanethiol <=> 2-(Methylthio)ethanesulfonate. Methanethiol + Coenzyme M <=> 2-(Methylthio)ethanesulfonate + Hydrogen sulfide (R09997, EC 2.1.1.251). Catalysed by methylthiol:coenzyme M methyltransferase: MSKOL_1639; methylated-thiol--corrinoid protein: MSKOL_1638.
- L-Methionine <=> Methanethiol. L-Methionine + H2O <=> Methanethiol + Ammonia + 2-Oxobutanoate (R00654, EC 4.4.1.11). Catalysed by methionine-gamma-lyase: MSKOL_1329.
- Cob(I)yrinate a,c diamide <=> Adenosyl cobyrinate a,c diamide. Cob(I)yrinate a,c diamide + ATP <=> Adenosyl cobyrinate a,c diamide + Triphosphate (R05220, EC 2.5.1.17). Catalysed by cob(I)alamin adenosyltransferase: MSKOL_0557.
- 1-(5'-Phosphoribosyl)-5-amino-4-imidazolecarboxamide <=> 5-Amino-4-imidazolecarboxyamide. 1-(5'-Phosphoribosyl)-5-amino-4-imidazolecarboxamide + Diphosphate <=> 5-Amino-4-imidazolecarboxyamide + 5-Phospho-alpha-D-ribose 1-diphosphate (R04378, EC 2.4.2.7). Catalysed by adenine phosphoribosyltransferase: MSKOL_2571.
- IMP <=> Inosine. ATP + Inosine <=> ADP + IMP (R01131, EC 2.7.1.73). Catalysed by nucleoside kinase: MSKOL_1753.
- Hypoxanthine <=> Adenine. Adenine + H2O <=> Hypoxanthine + Ammonia (R01244, EC 3.5.4.2). Catalysed by adenine deaminase: MSKOL_1106.

This pathway is Metabolic pathways - Methanosarcina sp. Kolksee.
KEGG pathway mek01100
